Naphthalene degradation in Lacticaseibacillus paracasei subsp. paracasei Lpp71
Subsystem of Lactobacillus paracasei subsp. paracasei Lpp71 (Tjmoutinho/Lactobacillus), a genome-scale metabolic model of Lacticaseibacillus paracasei subsp. paracasei Lpp71. It holds 7 reactions and 4 genes.
The model file names no subsystems; reactions are grouped by the subsystem or pathway that their identifiers have in BiGG, VMH, KEGG or MetaCyc, so a group may be only a fragment of its pathway.

reaction | equation | compartment | EC | gene rule | PMID
rxn04723_c: rxn04723 | H2O + NAD + 3-Methylsalicylaldehyde <=> NADH + 2 H+ + 3-Methylsalicylate | cytosol | 1.2.1.- | 1256207_._3_._peg_._33 | -
rxn04736_c: (2-naphthyl)methanol:NAD+ oxidoreductase | NAD + (2-Naphthyl)methanol <=> NADH + H+ + 2-Naphthaldehyde | cytosol | 1.1.1.1 | 1256207_._3_._peg_._1234 or 1256207_._3_._peg_._2480 or 1256207_._3_._peg_._2543 | -
rxn04737_c: rxn04737 | H2O + NAD + 2-Naphthaldehyde <=> NADH + 2 H+ + 2-Naphthoic acid | cytosol | 1.2.1.- | 1256207_._3_._peg_._33 | -
rxn02107_c: salicylaldehyde:NAD+ oxidoreductase | H2O + NAD + Salicylaldehyde <=> NADH + 2 H+ + SALC | cytosol | 1.2.1.-, 1.2.1.65 | 1256207_._3_._peg_._33 | -
rxn04726_c: 1-hydroxymethylnaphthalene:NAD+ oxidoreductase | NAD + 1-Naphthalenemethanol <=> NADH + H+ + 1-Naphthaldehyde | cytosol | 1.1.1.1 | 1256207_._3_._peg_._1234 or 1256207_._3_._peg_._2480 or 1256207_._3_._peg_._2543 | -
rxn04727_c: rxn04727 | H2O + NAD + 1-Naphthaldehyde <=> NADH + 2 H+ + 1-Naphthoic acid | cytosol | 1.2.1.- | 1256207_._3_._peg_._33 | -
rxn04744_c: rxn04744 | H2O + NAD + 4-Hydroxymethylsalicylaldehyde <=> NADH + 2 H+ + 4-Hydroxymethylsalicylate | cytosol | 1.2.1.- | 1256207_._3_._peg_._33 | -

Genes: 1256207_._3_._peg_._33, 1256207_._3_._peg_._1234, 1256207_._3_._peg_._2480, 1256207_._3_._peg_._2543